HS (PaulineGHG/aucomana): D-galacturonate degradation I
Organism: an organism or community that the file does not name
5 reactions and 7 genes.

- NAD+ + D-altronate <-> H+ + NADH + D-tagaturonate in the cytosol. tagaturonate reductase, encoded by EcHS_A1603.
- aldehydo-D-galacturonate <-> D-tagaturonate in the cytosol. glucuronate isomerase, encoded by EcHS_A3275.
- D-altronate -> H2O + 2-dehydro-3-deoxy-D-gluconate in the cytosol. altronate dehydratase, encoded by EcHS_A3274.
- 2-dehydro-3-deoxy-D-gluconate + ATP -> H+ + 2-dehydro-3-deoxy-D-gluconate 6-phosphate + ADP in the cytosol. 2-dehydro-3-deoxygluconokinase, encoded by (EcHS_A1856) or (EcHS_A3729).
- 2-dehydro-3-deoxy-D-gluconate 6-phosphate -> pyruvate + D-glyceraldehyde 3-phosphate in the cytosol. 2-dehydro-3-deoxyphosphogluconate aldolase/4-hydroxy-2-oxoglutarate aldolase, encoded by (EcHS_A1942) or (EcHS_A3905).

Genes: EcHS_A1603, EcHS_A3274, EcHS_A1856, EcHS_A3729, EcHS_A3275, EcHS_A1942, EcHS_A3905